Arginine biosynthesis - Sphingopyxis sp. MG
KEGG pathway spho00220
Organism: Sphingopyxis sp. MG (Prokaryotes > Bacteria > Alphaproteobacteria > Sphingopyxis)
The steps and any description are KEGG's general ones. This genome's genes are matched to them by orthology.
Class: Metabolism > Amino acid metabolism

## Ornithine biosynthesis, glutamate => ornithine (module M00028, complete in this genome)
1. L-Glutamate => N-Acetyl-L-glutamate. Acetyl-CoA + L-Glutamate <=> CoA + N-Acetyl-L-glutamate (R00259, EC 2.3.1.1). Catalysed by glutamate N-acetyltransferase / amino-acid N-acetyltransferase: C3E99_12105.
2. N-Acetyl-L-glutamate => N-Acetyl-L-glutamate 5-phosphate. ATP + N-Acetyl-L-glutamate <=> ADP + N-Acetyl-L-glutamate 5-phosphate (R02649, EC 2.7.2.8). Catalysed by acetylglutamate kinase: argB (C3E99_16205).
3. N-Acetyl-L-glutamate 5-phosphate => N-Acetyl-L-glutamate 5-semialdehyde. N-Acetyl-L-glutamate 5-semialdehyde + Orthophosphate + NADP+ <=> N-Acetyl-L-glutamate 5-phosphate + NADPH + H+ (R03443, EC 1.2.1.38). Catalysed by N-acetyl-gamma-glutamyl-phosphate reductase: argC (C3E99_03855).
4. N-Acetyl-L-glutamate 5-semialdehyde => N-Acetylornithine. N-Acetylornithine + 2-Oxoglutarate <=> N-Acetyl-L-glutamate 5-semialdehyde + L-Glutamate (R02283, EC 2.6.1.11). Catalysed by acetylornithine/N-succinyldiaminopimelate aminotransferase: C3E99_08445.
5. N-Acetylornithine <=> L-Ornithine. N-Acetylornithine + L-Glutamate <=> L-Ornithine + N-Acetyl-L-glutamate (R02282, EC 2.3.1.35). Catalysed by glutamate N-acetyltransferase / amino-acid N-acetyltransferase: C3E99_12105.

## Arginine biosynthesis, ornithine => arginine (module M00844, complete in this genome)
1. Carbamoyl phosphate + L-Ornithine => L-Citrulline. Carbamoyl phosphate + L-Ornithine <=> Orthophosphate + L-Citrulline (R01398, EC 2.1.3.3). Catalysed by ornithine carbamoyltransferase: argF (C3E99_08440).
2. L-Citrulline + L-Aspartate => N-(L-Arginino)succinate. ATP + L-Citrulline + L-Aspartate <=> AMP + Diphosphate + N-(L-Arginino)succinate (R01954, EC 6.3.4.5). Catalysed by argininosuccinate synthase: C3E99_02870.
3. N-(L-Arginino)succinate => L-Arginine + Fumarate. N-(L-Arginino)succinate <=> Fumarate + L-Arginine (R01086, EC 4.3.2.1). Catalysed by argininosuccinate lyase: argH (C3E99_12485).

## Ornithine-ammonia cycle (module M00978, partly present)
1. Ammonia => L-Glutamine. ATP + L-Glutamate + Ammonia <=> ADP + Orthophosphate + L-Glutamine (R00253, EC 6.3.1.2). Catalysed by glutamine synthetase: glnA (C3E99_12090).
2. L-Glutamine => Carbamoyl phosphate. 2 ATP + L-Glutamine + HCO3- + H2O <=> 2 ADP + Orthophosphate + L-Glutamate + Carbamoyl phosphate (R00575, EC 6.3.5.5). Catalysed by carbamoyl-phosphate synthase large subunit: C3E99_11075; carbamoyl-phosphate synthase small subunit: C3E99_11080.
3. Carbamoyl phosphate => L-Citrulline. Reaction R01398 (argF), as in step 1 of module M00844.
4. L-Citrulline => N-(L-Arginino)succinate. Reaction R01954 (C3E99_02870), as in step 2 of module M00844.
5. N-(L-Arginino)succinate => L-Arginine. Reaction R01086 (argH), as in step 3 of module M00844.
6. L-Arginine => CO2 + Ammonia. Reaction R13308. No gene is listed for this step.

## Further reactions
- L-Glutamate <=> Ammonia. L-Glutamate + NAD+ + H2O <=> 2-Oxoglutarate + Ammonia + NADH + H+ (R00243, EC 1.4.1.2). Catalysed by glutamate dehydrogenase: C3E99_14170.
- L-Glutamate <=> Ammonia. L-Glutamate + NADP+ + H2O <=> 2-Oxoglutarate + Ammonia + NADPH + H+ (R00248, EC 1.4.1.4). Catalysed by glutamate dehydrogenase (NADP+): C3E99_09175.
- L-Glutamine => Ammonia. L-Glutamine + H2O <=> L-Glutamate + Ammonia (R00256, EC 3.5.1.2, 6.3.5.5). Catalysed by carbamoyl-phosphate synthase large subunit: C3E99_11075; carbamoyl-phosphate synthase small subunit: C3E99_11080; phosphoribosylformylglycinamidine synthase subunit PurQ / glutaminase: C3E99_00390.
- 2-Oxoglutarate => L-Glutamate. L-Aspartate + 2-Oxoglutarate <=> Oxaloacetate + L-Glutamate (R00355, EC 2.6.1.1). Catalysed by aspartate aminotransferase: C3E99_00530, C3E99_11960.

## Modules complete in this genome
- Ornithine biosynthesis, glutamate => ornithine (M00028)
- Arginine biosynthesis, ornithine => arginine (M00844)
